BF_LR (itsamit/BovineGut): Amino sugar and nucleotide sugar metabolism
Organism: an organism or community that the file does not name
32 reactions and 40 genes.
The model file names no subsystems; reactions are grouped by the subsystem or pathway that their identifiers have in BiGG, VMH, KEGG or MetaCyc, so a group may be only a fragment of its pathway.

reaction | equation | compartment | EC | gene rule | PMID
ATP:L-arabinose 1-phosphotransferase | L-Arabinose + ATP ⇌ beta-L-Arabinose 1-phosphate + ADP + H+ | c0bf | 2.7.1.46 | fig|6666666.1032887.peg.516 | -
CDP-3,6-dideoxy-D-glucose 2-epimerase | CDPparatose ⇌ CDPtyvelose | c0bf | 5.1.3.10 | fig|6666666.1032887.peg.1880 | -
N-Acetyl-D-glucosamine-6-phosphate amidohydrolase | N-Acetyl-D-glucosamine 6-phosphate + H2O ⇌ Acetate + D-Glucosamine phosphate | c0bf | 3.5.1.25 | fig|6666666.1032887.peg.859 | -
D-Glucosamine 1-phosphate 1,6-phosphomutase | D-Glucosamine1-phosphate ⇌ D-Glucosamine phosphate | c0bf | 5.4.2.10 | fig|6666666.1032887.peg.3948 or fig|6666666.1032887.peg.4065 | -
UDP glucose 4 6 hydro lyase UDP 4 dehydro 6 deoxy D glucose forming | UDP-glucose ⇌ UDP-4-oxo-6-deoxy-D-glucose + H2O | c0bf | 4.2.1.76 | fig|6666666.1032887.peg.1768 | -
UDP-N-acetylmuramate:NADP+ oxidoreductase | UDP-MurNAc + NADP ⇌ UDP-N-acetylglucosamine enolpyruvate + NADPH + H+ | c0bf | 1.1.1.158, 1.3.1.98 | fig|6666666.1032887.peg.3244 | -
Phosphoenolpyruvate UDP N acetyl D glucosamine 1 carboxyvinyl transferase | UDP-N-acetylglucosamine + Phosphoenolpyruvate ⇌ Phosphate + UDP-N-acetylglucosamine enolpyruvate | c0bf | 2.5.1.7 | fig|6666666.1032887.peg.1921 | -
chitobiose N acetylglucosaminohydrolase | Chitobiose + H2O → 2 N-Acetyl-D-glucosamine | c0bf | 3.2.1.52 | fig|6666666.1032887.peg.2498 | -
N acetyl D glucosamine 2 epimerase | N-Acetyl-D-glucosamine ⇌ N-Acetyl-D-mannosamine | c0bf | 2.7.1.59, 5.1.3.8 | fig|6666666.1032887.peg.3023 | -
phosphoenolpyruvate N acetyl D mannosamine C 1 carboxyvinyltransferase phosphate hydrolysing 2 carboxy 2 oxoethyl forming | H2O + Phosphoenolpyruvate + N-Acetyl-D-mannosamine → Phosphate + Neu5Ac | c0bf | 2.5.1.56, 4.1.3.19 | fig|6666666.1032887.peg.1355 | -
CTP N acetylneuraminate cytidylyltransferase | Neu5Ac + CTP → PPi + H+ + CMP-N-acetylneuraminate | c0bf | 2.7.7.43 | fig|6666666.1032887.peg.1844 or fig|6666666.1032887.peg.3241 | -
Acetyl-CoA:D-glucosamine-1-phosphate N-acetyltransferase | D-Glucosamine1-phosphate + Acetyl-CoA → N-Acetyl-D-glucosamine1-phosphate + CoA + H+ | c0bf | 2.3.1.157 | unknown gene and (fig|6666666.1032887.peg.15) | -
UTP:N-acetyl-alpha-D-glucosamine-1-phosphate uridylyltransferase | UTP + N-Acetyl-D-glucosamine1-phosphate ⇌ PPi + UDP-N-acetylglucosamine | c0bf | 2.7.7.23 | ((fig|6666666.1032887.peg.15) and unknown gene) or fig|6666666.1032887.peg.3284 or fig|6666666.1032887.peg.1408 or fig|6666666.1032887.peg.62 or fig|6666666.1032887.peg.1407 | -
UDP-N-acetyl-D-glucosamine 2-epimerase | H2O + UDP-N-acetylglucosamine → N-Acetyl-D-mannosamine + UDP | c0bf | 3.2.1.183, 5.1.3.14 | fig|6666666.1032887.peg.1880 | -
UDP-N-acetyl-D-glucosamine 4-epimerase | UDP-N-acetylglucosamine ⇌ UDP-N-acetyl-D-galactosamine | c0bf | 5.1.3.2, 5.1.3.7 | fig|6666666.1032887.peg.1353 or fig|6666666.1032887.peg.1370 or fig|6666666.1032887.peg.3285 or fig|6666666.1032887.peg.2795 or fig|6666666.1032887.peg.1852 | -
UDP-N-acetyl-D-glucosamine 2-epimerase | UDP-N-acetylglucosamine ⇌ UDP-N-acetyl-D-mannosamine | c0bf | 5.1.3.14 | fig|6666666.1032887.peg.1880 | -
ATP:D-galacturonate 1-phosphotransferase | ATP + D-Galacturonate ⇌ D-Galacturonate 1-phosphate + ADP + H+ | c0bf | 2.7.1.44 | fig|6666666.1032887.peg.3843 | -
UDP-N-acetyl-D-glucosaminuronate 4-epimerase | UDP-N-acetyl-D-glucosaminouronate ⇌ UDP-N-acetyl-D-galactosaminuronic acid | c0bf | 5.1.3.- | fig|6666666.1032887.peg.2914 | -
CDP-3,6-dideoxy-D-glucose 2-epimerase | CDPparatose ⇌ CDPtyvelose | c0lr | 5.1.3.10 | fig|6666666.1104740.peg.2025 | -
N-Acetyl-D-glucosamine-6-phosphate amidohydrolase | N-Acetyl-D-glucosamine 6-phosphate + H2O ⇌ Acetate + D-Glucosamine phosphate | c0lr | 3.5.1.25 | fig|6666666.1104740.peg.483 | -
D glucosamine 6 phosphate aminohydrolase ketol isomerizing | H2O + D-Glucosamine phosphate → NH3 + D-fructose-6-phosphate | c0lr | 3.5.99.6 | fig|6666666.1104740.peg.1533 | - Closed in the default model.
D-Glucosamine 1-phosphate 1,6-phosphomutase | D-Glucosamine1-phosphate ⇌ D-Glucosamine phosphate | c0lr | 5.4.2.10 | fig|6666666.1104740.peg.989 or fig|6666666.1104740.peg.2071 | -
UTP:alpha-D-xylose-1-phosphate uridylyltransferase | alpha-D-Xylose 1-phosphate + UTP ⇌ UDP-xylose + PPi + H+ | c0lr | 2.7.7.11 | fig|6666666.1104740.peg.1672 or fig|6666666.1104740.peg.1673 | -
UDP-N-acetylmuramate:NADP+ oxidoreductase | UDP-MurNAc + NADP ⇌ UDP-N-acetylglucosamine enolpyruvate + NADPH + H+ | c0lr | 1.1.1.158, 1.3.1.98 | fig|6666666.1104740.peg.2021 | -
Phosphoenolpyruvate UDP N acetyl D glucosamine 1 carboxyvinyl transferase | UDP-N-acetylglucosamine + Phosphoenolpyruvate ⇌ Phosphate + UDP-N-acetylglucosamine enolpyruvate | c0lr | 2.5.1.7 | fig|6666666.1104740.peg.1210 or fig|6666666.1104740.peg.248 | -
Acetyl-CoA:D-glucosamine-1-phosphate N-acetyltransferase | D-Glucosamine1-phosphate + Acetyl-CoA → N-Acetyl-D-glucosamine1-phosphate + CoA + H+ | c0lr | 2.3.1.157 | (fig|6666666.1104740.peg.2125) and (fig|6666666.1104740.peg.2125) | -
UTP:N-acetyl-alpha-D-glucosamine-1-phosphate uridylyltransferase | UTP + N-Acetyl-D-glucosamine1-phosphate ⇌ PPi + UDP-N-acetylglucosamine | c0lr | 2.7.7.23 | ((fig|6666666.1104740.peg.2125) and (fig|6666666.1104740.peg.2125)) or fig|6666666.1104740.peg.982 | -
UDP-N-acetyl-D-glucosamine 2-epimerase | H2O + UDP-N-acetylglucosamine → N-Acetyl-D-mannosamine + UDP | c0lr | 3.2.1.183, 5.1.3.14 | fig|6666666.1104740.peg.2025 | -
ATP:N-acyl-D-mannosamine 6-phosphotransferase | ATP + N-Acetyl-D-mannosamine ⇌ N-Acetylmannosamine 6-phosphate + ADP + H+ | c0lr | 2.7.1.60 | fig|6666666.1104740.peg.376 | -
UDP-N-acetyl-D-glucosamine 4-epimerase | UDP-N-acetylglucosamine ⇌ UDP-N-acetyl-D-galactosamine | c0lr | 5.1.3.2, 5.1.3.7 | fig|6666666.1104740.peg.4 | -
UDP-N-acetyl-D-glucosamine 2-epimerase | UDP-N-acetylglucosamine ⇌ UDP-N-acetyl-D-mannosamine | c0lr | 5.1.3.14 | fig|6666666.1104740.peg.2025 | -
ATP:D-galacturonate 1-phosphotransferase | ATP + D-Galacturonate ⇌ D-Galacturonate 1-phosphate + ADP + H+ | c0lr | 2.7.1.44 | fig|6666666.1104740.peg.850 | -